AGORA2 Bacillus cereus VD102: Lipopolysaccharide biosynthesis
Organism: Bacillus cereus VD102
3 reactions and 4 genes.

1. D-glycero-D-manno-heptose 1,7-bisphosphate phosphatase, EC 3.1.3.82, 3.1.3.83
   D-Glycero-D-manno-heptose 1,7-bisphosphate + Water → D-Glycero-D-manno-heptose 1-phosphate + hydrogenphosphate  (cytosol)
   Genes: IIK_RS13195
   MetaNetX MNXR2786

2. 3-deoxy-manno-octulosonate cytidylyltransferase, EC 2.7.7.38
   CTP + 3-Deoxy-D-manno-2-octulosonate → CMP-3-deoxy-D-manno-octulosonate + Diphosphate  (cytosol)
   Genes: IIK_RS05850 or WP_000813584.1
   MetaNetX MNXR69298

3. dTDP-4-dehydrorhamnose reductase, reversible, EC 1.1.1.133
   dTDP-4-dehydro-6-deoxy-L-mannose(2-) + proton + Nicotinamide adenine dinucleotide phosphate - reduced ⇌ dTDP-L-rhamnose + Nicotinamide adenine dinucleotide phosphate  (cytosol)
   Genes: IIK_RS18065 or IIK_RS18065
   MetaNetX MNXR69950

Genes: IIK_RS13195, IIK_RS05850, WP_000813584.1, IIK_RS18065